F_prausnitzii_A2165 (cumbof/muODE): indole-3-acetate biosynthesis VI (bacteria)
Organism: an organism or community that the file does not name
9 reactions and 3 genes.

reaction | equation | compartment | EC | gene rule | PMID
L-Aspartate:2-oxoglutarate aminotransferase | 2-Oxoglutarate + L-Aspartate <=> L-Glutamate + Oxaloacetate | cytosol | 2.6.1.1, 2.6.1.57, 2.6.1.27 | CP022479_1_1022 or CP022479_1_1476 or CP022479_1_209 | -
L-Tryptophan:2-oxoglutarate aminotransferase | 2-Oxoglutarate + L-Tryptophan <=> L-Glutamate + Indolepyruvate | cytosol | 2.6.1.1, 2.6.1.57, 2.6.1.27 | CP022479_1_1022 or CP022479_1_1476 or CP022479_1_209 | -
L-Phenylalanine:2-oxoglutarate aminotransferase | 2-Oxoglutarate + L-Phenylalanine <=> L-Glutamate + Phenylpyruvate | cytosol | 2.6.1.1, 2.6.1.57, 2.6.1.27 | CP022479_1_1022 or CP022479_1_1476 or CP022479_1_209 | -
L-Tyrosine:2-oxoglutarate aminotransferase | 2-Oxoglutarate + L-Tyrosine <=> L-Glutamate + p-hydroxyphenylpyruvate | cytosol | 2.6.1.1, 2.6.1.57, 2.6.1.27 | CP022479_1_1022 or CP022479_1_1476 or CP022479_1_209 | -
L-Cysteine:2-oxoglutarate aminotransferase | 2-Oxoglutarate + L-Cysteine <=> L-Glutamate + Mercaptopyruvate | cytosol | 2.6.1.1, 2.6.1.57, 2.6.1.27 | CP022479_1_1022 or CP022479_1_1476 or CP022479_1_209 | -
L-Cysteate:2-oxoglutarate aminotransferase | 2-Oxoglutarate + L-Cysteate <=> L-Glutamate + 3-Sulfopyruvate | cytosol | 2.6.1.1, 2.6.1.57, 2.6.1.27 | CP022479_1_1022 or CP022479_1_1476 or CP022479_1_209 | -
3-Sulfino-L-alanine:2-oxoglutarate aminotransferase | 2-Oxoglutarate + 3-Sulfinoalanine <=> L-Glutamate + 3-Sulfinopyruvate | cytosol | 2.6.1.1, 2.6.1.57, 2.6.1.27 | CP022479_1_1022 or CP022479_1_1476 or CP022479_1_209 | -
5-Hydroxy-L-tryptophan:2-oxoglutarate aminotransferase | 2-Oxoglutarate + 5-Hydroxy-L-tryptophan <=> L-Glutamate + 5-Hydroxyindolepyruvate | cytosol | 2.6.1.1, 2.6.1.57, 2.6.1.27 | CP022479_1_1022 or CP022479_1_1476 or CP022479_1_209 | -
L-erythro-4-Hydroxyglutamate:2-oxoglutarate aminotransferase | 2-Oxoglutarate + (2S,4R)-2-amino-4-hydroxypentanedioate <=> L-Glutamate + (2R)-2-hydroxy-4-oxopentanedioate | cytosol | 2.6.1.1, 2.6.1.57, 2.6.1.27 | CP022479_1_1022 or CP022479_1_1476 or CP022479_1_209 | -